UTI89 (AuReMe/MeneVal): L-selenocysteine biosynthesis I (bacteria)
Organism: an organism or community that the file does not name
3 reactions and 3 genes.

reaction | equation | compartment | EC | gene rule | PMID
2.7.9.3-RXN: selenophosphate synthase | H2O + selenide + ATP -> selenophosphate + phosphate + AMP | cytosol | - | UTI89_C1959 | -
2.9.1.1-RXN: L-seryl-tRNA(Sec) selenium transferase | selenophosphate + an L-seryl-[tRNAsec] -> phosphate + an L-selenocysteinyl-[tRNAsec] | cytosol | - | UTI89_C4133 | -
RXN0-2161: seryl-tRNA synthetase | a tRNAsec + L-serine + ATP -> an L-seryl-[tRNAsec] + diphosphate + AMP | cytosol | - | UTI89_C0908 | -